One subsystem of 2702.337 (emmamglass/Gardnerella_Pangenome), a genome-scale metabolic model of Gardnerella vaginalis: 3 reactions and 2 genes.
The model file names no subsystems; reactions are grouped by the subsystem or pathway that their identifiers have in BiGG, VMH, KEGG or MetaCyc, so a group may be only a fragment of its pathway.
The model names genes by KEGG entries, such as gvh:HMPREF9231_0432. These are probably homologs, not this organism's own genes.

1. Acetyl-Coa C-Acyltransferase, Putative / 3-Ketoacyl-Coa Thiolase, Putative, EC 2.3.1.16, 2.3.1.9
   Butyryl-CoA + Acetyl-CoA <=> 3-Oxohexanoyl-CoA + CoA  (cytosol)
   Genes: gvh:HMPREF9231_0432

2. long-chain fatty-acyl-CoA hydrolase, EC 3.1.2.2
   Long-chain acyl-CoA + H2O <=> Higher fatty acid + CoA + 2 H+  (cytosol)
   Genes: sper:EW093_07135

3. Palmitoyl-Coa Deacylase, EC 3.1.2.2, 3.1.2.22
   H2O + Palmitoyl-CoA => CoA + H+ + Palmitate  (cytosol)
   Genes: sper:EW093_07135

Subsystem: Fatty acid elongation